One subsystem of AGORA2 Bacillus cereus BAG1X2 3, a genome-scale metabolic model of Bacillus cereus BAG1X2 3, version 2.01: 16 reactions and 39 genes.

- L-alanine + glyoxylate → Glycine + Pyruvate in the cytosol. Alanine glyoxylate aminotransferase (irreversible) (EC 2.6.1.44), encoded by WP_016081640.1 and unknown gene. MetaNetX MNXR574.
- 2-methyl-3-oxopropanoate + L-alanine ⇌ (S)-3-aminoisobutyric acid + Pyruvate in the cytosol. ala-L[c]:3-oxopropanoate aminotransferase (EC 2.6.1.18), encoded by WP_016081777.1 or WP_016079704.1. MetaNetX MNXR6030.
- L-alanine + Water + Nicotinamide adenine dinucleotide → proton + Nicotinamide adenine dinucleotide - reduced + Ammonium + Pyruvate in the cytosol. L-alanine dehydrogenase (EC 1.4.1.1), encoded by 1053175.3.525.peg or 1053175.3.5213.peg or 1053175.3.6288.peg or 1053175.3.6333.peg.
- L-alanine ⇌ D-alanine in the cytosol. Alanine Racemase (EC 5.1.1.1), encoded by 1053175.3.228.peg or 1053175.3.2566.peg. Rhea 20252; KEGG R00401; MetaNetX MNXR95693.
- 2 D-alanine + ATP → ADP + D-Alanyl-D-alanine + proton + hydrogenphosphate in the cytosol. D-alanine--D-alanine ligase (EC 6.3.2.4), no gene assigned. MetaNetX MNXR614.
- D-alanine + Flavin adenine dinucleotide oxidized + Water → Flavin adenine dinucleotide reduced + Ammonium + Pyruvate in the cytosol. D-Amino acid dehydrogenase (EC 1.4.99.1), encoded by ICM_RS10450 or WP_016081365.1. MetaNetX MNXR82105.
- 4-hydroxy-2-oxoglutarate(2-) + D-aspartate ⇌ erythro-4-hydroxy-L-glutamate(1-) + Oxaloacetate in the cytosol. D-Aspartate:2-oxoglutarate aminotransferase, encoded by WP_016079704.1 or WP_016081777.1.
- 2-Oxoglutarate + L-aspartate ⇌ L-glutamate + Oxaloacetate in the cytosol. Aspartate Transaminase (EC 2.6.1.1), encoded by 1053175.3.1051.peg or 1053175.3.1244.peg or 1053175.3.2081.peg or 1053175.3.2481.peg or 1053175.3.262.peg or 1053175.3.3078.peg or 1053175.3.3107.peg or 1053175.3.3229.peg or 1053175.3.3299.peg or 1053175.3.3615.peg or 1053175.3.4327.peg or 1053175.3.6546.peg. Rhea 21827; KEGG R00355; MetaNetX MNXR96079.
- N-acetyl-L-aspartate(2-) + Water → Acetate + L-aspartate in the cytosol. N-Acetyl-L-Aspartate Amidohydrolase (EC 3.5.1.15), encoded by ICM_RS08080. MetaNetX MNXR101806.
- L-aspartate + ATP + L-citrulline → AMP + N(omega)-(L-Arginino)succinate + proton + Diphosphate in the cytosol. Argininosuccinate Synthase (EC 6.3.4.5), encoded by 1053175.3.5220_23.peg. Rhea 10935; KEGG R01954; MetaNetX MNXR95949.
- N(omega)-(L-Arginino)succinate ⇌ L-arginine + Fumarate in the cytosol. Argininosuccinate Lyase (EC 4.3.2.1), encoded by 1053175.3.274_25.peg or 1053175.3.4106_26.peg or 1053175.3.5219_26.peg. Rhea 24023; KEGG R01086; MetaNetX MNXR95948.
- L-aspartate + ATP + L-glutamine + Water → AMP + L-asparagine + L-glutamate + proton + Diphosphate in the cytosol. Asparagine Synthase (Glutamine-Hydrolysing) (EC 6.3.5.4), encoded by 1053175.3.1690_14.peg or 1053175.3.2240_11.peg or 1053175.3.2770_11.peg or 1053175.3.754_13.peg. Rhea 12231; KEGG R00578; MetaNetX MNXR96059.
- L-asparagine + Water → L-aspartate + Ammonium in the cytosol. L-Asparagine Amidohydrolase / Cyanoamino Acid Metabolism / Nitrogen Metabolism Ec:3.5.1.1 Ec:3.5.1.38, encoded by 1053175.3.2031_15.peg. MetaNetX MNXR81754.
- L-aspartate + ATP + Ammonium → AMP + L-asparagine + proton + Diphosphate in the cytosol. asparagine synthetase (EC 6.3.1.1), encoded by 1053175.3.2296.peg. MetaNetX MNXR81756.
- L-aspartate + ATP + Ammonium → ADP + L-asparagine + proton + hydrogenphosphate in the cytosol. L Aspartate ammonia ligase ADP forming, irreversible, encoded by WP_016082225.1.
- L-aspartate → Fumarate + Ammonium in the cytosol. L-aspartase (EC 4.3.1.1), encoded by ICM_RS29300 or WP_016083563.1 or ICM_RS05695 or WP_000224200.1. Rhea 16604; KEGG R00490; MetaNetX MNXR96099.

Genes: WP_016081640.1, 1053175.3.525.peg, 1053175.3.5213.peg, 1053175.3.6288.peg, 1053175.3.6333.peg, 1053175.3.228.peg, 1053175.3.2566.peg, 1053175.3.274_25.peg, 1053175.3.4106_26.peg, 1053175.3.5219_26.peg, 1053175.3.5220_23.peg, 1053175.3.1690_14.peg, 1053175.3.2240_11.peg, 1053175.3.2770_11.peg, 1053175.3.754_13.peg, 1053175.3.2296.peg, WP_016082225.1, ICM_RS29300, WP_016083563.1, ICM_RS05695, WP_000224200.1, 1053175.3.1051.peg, 1053175.3.1244.peg, 1053175.3.2081.peg, 1053175.3.2481.peg, 1053175.3.262.peg, 1053175.3.3078.peg, 1053175.3.3107.peg, 1053175.3.3229.peg, 1053175.3.3299.peg, 1053175.3.3615.peg, 1053175.3.4327.peg, 1053175.3.6546.peg, ICM_RS10450, WP_016081365.1, WP_016079704.1, WP_016081777.1, ICM_RS08080, 1053175.3.2031_15.peg

Subsystem: Alanine and aspartate metabolism